One subsystem of AGORA2 Streptococcus agalactiae CCUG 37430, a genome-scale metabolic model of Streptococcus agalactiae CCUG 37430, version 2.01: 5 reactions and 6 genes.

1. Alanyl Aminopeptidase (Cys-Gly), EC 3.4.11.1, 3.4.11.2, 3.4.11.23, 3.4.13.-, 3.4.13.18
   L-cysteinylglycine + H2O => L-cysteine + Glycine  (cytosol)
   Genes: (QOR44_RS04050 [WP_000631567.1] or SAG0058_RS113390) or SAG0058_RS114435

2. Gamma-Glutamylcysteine Synthetase, EC 6.3.2.2
   ATP + L-cysteine + L-glutamate => ADP + gamma-L-Glutamyl-L-cysteine + H+ + phosphate  (cytosol)
   Genes: SAG0058_RS116415

3. Glutathione Synthetase, EC 6.3.2.3
   ATP + gamma-L-Glutamyl-L-cysteine + Glycine => ADP + Reduced glutathione + H+ + phosphate  (cytosol)
   Genes: SAG0058_RS116415

4. glutathione disulfide reductase, EC 1.8.1.7
   2 Reduced glutathione + NADP+ <=> Oxidized glutathione + H+ + NADPH  (cytosol)
   Genes: SAG0058_RS115985

5. trypanothione:hydroperoxide oxidoreductase
   N1,N8-Bis(glutathionyl)spermidine + Hydroperoxide <=> H2O + ROH + Trypanothione disulfide  (cytosol)
   Genes: WP_000060540.1

Subsystem: Glutathione metabolism